Pool reactions in Homo sapiens
Subsystem of model_modified (SysBioChalmers/EnzymeConstrained_humanModels), a genome-scale metabolic model of Homo sapiens. It holds 20 reactions and 18 genes.

reaction | equation | compartment | EC | gene rule | PMID
HMR_0010 | 1-acylglycerol-VLDL pool + H2O → fatty acid-LD-TG1 pool + glycerol | cytosol | 3.1.1.23 | MGLL or ABHD12 or ABHD6 | -
HMR_0031 | 0.19 1,2-diacylglycerol-LD-TAG pool + 0.0014 1-acyl-PE pool + 0.0024 1-radyl-2-acyl-sn-glycero-3-phosphocholine + 0.0006 2-lysolecithin pool + 0.005 cholesterol + 0.34 cholesterol-ester pool + 0.005 fatty acid-LD-TG1 pool + 0.0008 O-1-alk-1-enyl-2-acyl-sn-glycero-3-phosphoethanolamine + 0.0092 PC-LD pool + 0.0034 PE-LD pool + 0.0016 PI pool + 0.0002 PS-LD pool + 0.0004 SM pool + 0.44 TAG-LD pool → lipid droplet | cytosol | - | PLIN3 or FITM1 or PLIN2 or PLIN1 or PLIN4 or BSCL2 or CIDEA or FITM2 | -
HMR_0032 | lipid droplet → 0.19 1,2-diacylglycerol-LD-TAG pool + 0.0014 1-acyl-PE pool + 0.0024 1-radyl-2-acyl-sn-glycero-3-phosphocholine + 0.0006 2-lysolecithin pool + 0.005 cholesterol + 0.34 cholesterol-ester pool + 0.005 fatty acid-LD-TG1 pool + 0.0008 O-1-alk-1-enyl-2-acyl-sn-glycero-3-phosphoethanolamine + 0.0092 PC-LD pool + 0.0034 PE-LD pool + 0.0016 PI pool + 0.0002 PS-LD pool + 0.0004 SM pool + 0.44 TAG-LD pool | cytosol | - | PRKACA or PRKACB or FABP4 or PPP1CA or PPP1CC or PPP1CB | -
HMR_0013 | HDL → 20 cholesterol + 160 cholesterol-ester pool + HDL remnant | extracellular | 3.1.1.34 | LPL | -
HMR_0014 | LDL → 680 cholesterol + 1515 cholesterol-ester pool + LDL remnant | extracellular | 3.1.1.34 | LPL | -
HMR_0545 | 0.0001 (10Z)-heptadecenoyl-CoA + 0.0001 (11Z)-docosenoyl-CoA + 0.0001 (11Z)-eicosenoyl-CoA + 0.0001 (11Z,14Z)-eicosadienoyl-CoA + 0.0001 (11Z,14Z,17Z)-eicosatrienoyl-CoA + 0.0001 (13Z)-docosenoyl-CoA + 0.0001 (13Z)-eicosenoyl-CoA + 0.0001 (13Z)-octadecenoyl-CoA + 0.0001 (13Z,16Z)-docosadienoyl-CoA + 0.0001 (15Z)-tetracosenoyl-CoA + 0.0008 (4Z,7Z,10Z,13Z,16Z)-docosapentaenoyl-CoA + 0.0268 (4Z,7Z,10Z,13Z,16Z,19Z)-docosahexaenoyl-CoA + 0.0001 (5Z,8Z,11Z)-eicosatrienoyl-CoA + 0.0068 (5Z,8Z,11Z,14Z,17Z)-eicosapentaenoyl-CoA + 0.0001 (6Z,9Z)-octadecadienoyl-CoA + 0.0024 (6Z,9Z,12Z,15Z)-octadecatetraenoyl-CoA + 0.0001 (6Z,9Z,12Z,15Z,18Z)-tetracosapentaenoyl-CoA + 0.0001 (6Z,9Z,12Z,15Z,18Z,21Z)-tetracosahexaenoyl-CoA + 0.0001 (7Z)-octadecenoyl-CoA + 0.0001 (7Z)-tetradecenoyl-CoA + 0.0008 (7Z,10Z,13Z,16Z)-docosatetraenoyl-CoA + 0.0053 (7Z,10Z,13Z,16Z,19Z)-docosapentaenoyl-CoA + 0.0001 (8Z,11Z)-eicosadienoyl-CoA + 0.0001 (8Z,11Z,14Z,17Z)-eicosatetraenoyl-CoA + 0.0001 (9E)-octadecenoyl-CoA + 0.0001 (9E)-tetradecenoyl-CoA + 0.0001 (9Z,12Z,15Z,18Z)-tetracosatetraenoyl-CoA + 0.0001 (9Z,12Z,15Z,18Z,21Z)-tetracosapentaenoyl-CoA + 0.0001 10,13,16,19-docosatetraenoyl-CoA + 0.0001 10,13,16-docosatrienoyl-CoA + 0.0001 12,15,18,21-tetracosatetraenoyl-CoA + 0.0001 13,16,19-docosatrienoyl-CoA + 0.0001 5-tetradecenoyl-CoA + 0.0288 7-hexadecenoyl-CoA + 0.0001 9-eicosenoyl-CoA + 0.0001 9-heptadecenoyl-CoA + 0.0544 arachidonyl-CoA + 0.0241 cis-vaccenoyl-CoA + 0.0091 dihomo-gamma-linolenoyl-CoA + 0.0001 docosanoyl-CoA + 0.0001 eicosanoyl-CoA + 0.0048 gamma-linolenoyl-CoA + 0.0001 heneicosanoyl-CoA + 0.0001 heptadecanoyl-CoA + 0.0001 hexacosanoyl-CoA + 0.0001 hexacosenoyl-CoA + 0.0001 lauroyl-CoA + 0.0031 linolenoyl-CoA + 0.16 linoleoyl-CoA + 0.0174 myristoyl-CoA + 0.0001 nonadecanoyl-CoA + 0.2632 oleoyl-CoA + 0.0001 palmitoleoyl-CoA + 0.27 palmitoyl-CoA + 0.0001 pentadecanoyl-CoA + 0.118 stearoyl-CoA + 0.0001 tetracosanoyl-CoA + 0.0001 tricosanoyl-CoA + 0.0001 tridecanoyl-CoA → acyl-CoA-CL pool | cytosol | - | - | 1550861
HMR_0546 | 0.0001 (10Z)-heptadecenoyl-CoA + 0.0001 (11Z)-docosenoyl-CoA + 0.0001 (11Z)-eicosenoyl-CoA + 0.0001 (11Z,14Z)-eicosadienoyl-CoA + 0.0001 (11Z,14Z,17Z)-eicosatrienoyl-CoA + 0.0001 (13Z)-docosenoyl-CoA + 0.0001 (13Z)-eicosenoyl-CoA + 0.0001 (13Z)-octadecenoyl-CoA + 0.0001 (13Z,16Z)-docosadienoyl-CoA + 0.0001 (15Z)-tetracosenoyl-CoA + 0.0016 (4Z,7Z,10Z,13Z,16Z)-docosapentaenoyl-CoA + 0.0081 (4Z,7Z,10Z,13Z,16Z,19Z)-docosahexaenoyl-CoA + 0.0001 (5Z,8Z,11Z)-eicosatrienoyl-CoA + 0.0003 (5Z,8Z,11Z,14Z,17Z)-eicosapentaenoyl-CoA + 0.0001 (6Z,9Z)-octadecadienoyl-CoA + 0.0025 (6Z,9Z,12Z,15Z)-octadecatetraenoyl-CoA + 0.0001 (6Z,9Z,12Z,15Z,18Z)-tetracosapentaenoyl-CoA + 0.0001 (6Z,9Z,12Z,15Z,18Z,21Z)-tetracosahexaenoyl-CoA + 0.0001 (7Z)-octadecenoyl-CoA + 0.0001 (7Z)-tetradecenoyl-CoA + 0.0032 (7Z,10Z,13Z,16Z)-docosatetraenoyl-CoA + 0.0018 (7Z,10Z,13Z,16Z,19Z)-docosapentaenoyl-CoA + 0.0001 (8Z,11Z)-eicosadienoyl-CoA + 0.0001 (8Z,11Z,14Z,17Z)-eicosatetraenoyl-CoA + 0.0001 (9E)-octadecenoyl-CoA + 0.0001 (9E)-tetradecenoyl-CoA + 0.0001 (9Z,12Z,15Z,18Z)-tetracosatetraenoyl-CoA + 0.0001 (9Z,12Z,15Z,18Z,21Z)-tetracosapentaenoyl-CoA + 0.0001 10,13,16,19-docosatetraenoyl-CoA + 0.0001 10,13,16-docosatrienoyl-CoA + 0.0001 12,15,18,21-tetracosatetraenoyl-CoA + 0.0001 13,16,19-docosatrienoyl-CoA + 0.0001 5-tetradecenoyl-CoA + 0.0229 7-hexadecenoyl-CoA + 0.0001 9-eicosenoyl-CoA + 0.0001 9-heptadecenoyl-CoA + 0.0521 arachidonyl-CoA + 0.0217 cis-vaccenoyl-CoA + 0.0023 dihomo-gamma-linolenoyl-CoA + 0.0001 docosanoyl-CoA + 0.0001 eicosanoyl-CoA + 0.003 gamma-linolenoyl-CoA + 0.0001 heneicosanoyl-CoA + 0.0001 heptadecanoyl-CoA + 0.0001 hexacosanoyl-CoA + 0.0001 hexacosenoyl-CoA + 0.0001 lauroyl-CoA + 0.0119 linolenoyl-CoA + 0.281 linoleoyl-CoA + 0.0024 myristoyl-CoA + 0.0001 nonadecanoyl-CoA + 0.4226 oleoyl-CoA + 0.0001 palmitoleoyl-CoA + 0.12 palmitoyl-CoA + 0.0001 pentadecanoyl-CoA + 0.0384 stearoyl-CoA + 0.0001 tetracosanoyl-CoA + 0.0001 tricosanoyl-CoA + 0.0001 tridecanoyl-CoA → acyl-CoA-LD-TG2 pool | cytosol | - | - | 16137923
HMR_0547 | 0.0001 (10Z)-heptadecenoyl-CoA + 0.0001 (11Z)-docosenoyl-CoA + 0.0001 (11Z)-eicosenoyl-CoA + 0.0001 (11Z,14Z)-eicosadienoyl-CoA + 0.0001 (11Z,14Z,17Z)-eicosatrienoyl-CoA + 0.0001 (13Z)-docosenoyl-CoA + 0.0001 (13Z)-eicosenoyl-CoA + 0.0001 (13Z)-octadecenoyl-CoA + 0.0001 (13Z,16Z)-docosadienoyl-CoA + 0.0001 (15Z)-tetracosenoyl-CoA + 0.0011 (4Z,7Z,10Z,13Z,16Z)-docosapentaenoyl-CoA + 0.0221 (4Z,7Z,10Z,13Z,16Z,19Z)-docosahexaenoyl-CoA + 0.0001 (5Z,8Z,11Z)-eicosatrienoyl-CoA + 0.0035 (5Z,8Z,11Z,14Z,17Z)-eicosapentaenoyl-CoA + 0.0001 (6Z,9Z)-octadecadienoyl-CoA + 0.0026 (6Z,9Z,12Z,15Z)-octadecatetraenoyl-CoA + 0.0001 (6Z,9Z,12Z,15Z,18Z)-tetracosapentaenoyl-CoA + 0.0001 (6Z,9Z,12Z,15Z,18Z,21Z)-tetracosahexaenoyl-CoA + 0.0001 (7Z)-octadecenoyl-CoA + 0.0001 (7Z)-tetradecenoyl-CoA + 0.0022 (7Z,10Z,13Z,16Z)-docosatetraenoyl-CoA + 0.0038 (7Z,10Z,13Z,16Z,19Z)-docosapentaenoyl-CoA + 0.0001 (8Z,11Z)-eicosadienoyl-CoA + 0.0001 (8Z,11Z,14Z,17Z)-eicosatetraenoyl-CoA + 0.0001 (9E)-octadecenoyl-CoA + 0.0001 (9E)-tetradecenoyl-CoA + 0.0001 (9Z,12Z,15Z,18Z)-tetracosatetraenoyl-CoA + 0.0001 (9Z,12Z,15Z,18Z,21Z)-tetracosapentaenoyl-CoA + 0.0001 10,13,16,19-docosatetraenoyl-CoA + 0.0001 10,13,16-docosatrienoyl-CoA + 0.0001 12,15,18,21-tetracosatetraenoyl-CoA + 0.0001 13,16,19-docosatrienoyl-CoA + 0.0001 5-tetradecenoyl-CoA + 0.014 7-hexadecenoyl-CoA + 0.0001 9-eicosenoyl-CoA + 0.0001 9-heptadecenoyl-CoA + 0.0264 arachidonyl-CoA + 0.0194 cis-vaccenoyl-CoA + 0.0141 dihomo-gamma-linolenoyl-CoA + 0.0001 docosanoyl-CoA + 0.0001 eicosanoyl-CoA + 0.0081 gamma-linolenoyl-CoA + 0.0001 heneicosanoyl-CoA + 0.0001 heptadecanoyl-CoA + 0.0001 hexacosanoyl-CoA + 0.0001 hexacosenoyl-CoA + 0.0001 lauroyl-CoA + 0.0023 linolenoyl-CoA + 0.278 linoleoyl-CoA + 0.003 myristoyl-CoA + 0.0001 nonadecanoyl-CoA + 0.4519 oleoyl-CoA + 0.0001 palmitoleoyl-CoA + 0.0849 palmitoyl-CoA + 0.0001 pentadecanoyl-CoA + 0.0584 stearoyl-CoA + 0.0001 tetracosanoyl-CoA + 0.0001 tricosanoyl-CoA + 0.0001 tridecanoyl-CoA → acyl-CoA-LD-TG3 pool | cytosol | - | - | 16137924
HMR_0548 | 0.0005 (10Z)-heptadecenoyl-CoA + 0.0005 (11Z)-docosenoyl-CoA + 0.0005 (11Z)-eicosenoyl-CoA + 0.0005 (11Z,14Z)-eicosadienoyl-CoA + 0.0005 (11Z,14Z,17Z)-eicosatrienoyl-CoA + 0.0005 (13Z)-docosenoyl-CoA + 0.0005 (13Z)-eicosenoyl-CoA + 0.0005 (13Z)-octadecenoyl-CoA + 0.0005 (13Z,16Z)-docosadienoyl-CoA + 0.0005 (15Z)-tetracosenoyl-CoA + 0.0039 (4Z,7Z,10Z,13Z,16Z)-docosapentaenoyl-CoA + 0.0252 (4Z,7Z,10Z,13Z,16Z,19Z)-docosahexaenoyl-CoA + 0.0005 (5Z,8Z,11Z)-eicosatrienoyl-CoA + 0.0109 (5Z,8Z,11Z,14Z,17Z)-eicosapentaenoyl-CoA + 0.0005 (6Z,9Z)-octadecadienoyl-CoA + 0.0026 (6Z,9Z,12Z,15Z)-octadecatetraenoyl-CoA + 0.0005 (6Z,9Z,12Z,15Z,18Z)-tetracosapentaenoyl-CoA + 0.0005 (6Z,9Z,12Z,15Z,18Z,21Z)-tetracosahexaenoyl-CoA + 0.0005 (7Z)-octadecenoyl-CoA + 0.0005 (7Z)-tetradecenoyl-CoA + 0.0011 (7Z,10Z,13Z,16Z)-docosatetraenoyl-CoA + 0.0056 (7Z,10Z,13Z,16Z,19Z)-docosapentaenoyl-CoA + 0.0005 (8Z,11Z)-eicosadienoyl-CoA + 0.0178 (8Z,11Z,14Z,17Z)-eicosatetraenoyl-CoA + 0.0005 (9E)-octadecenoyl-CoA + 0.0005 (9E)-tetradecenoyl-CoA + 0.0005 (9Z,12Z,15Z,18Z)-tetracosatetraenoyl-CoA + 0.0005 (9Z,12Z,15Z,18Z,21Z)-tetracosapentaenoyl-CoA + 0.0005 10,13,16,19-docosatetraenoyl-CoA + 0.0005 10,13,16-docosatrienoyl-CoA + 0.0005 12,15,18,21-tetracosatetraenoyl-CoA + 0.0005 13,16,19-docosatrienoyl-CoA + 0.0005 5-tetradecenoyl-CoA + 0.0105 7-hexadecenoyl-CoA + 0.0005 9-eicosenoyl-CoA + 0.0005 9-heptadecenoyl-CoA + 0.0709 arachidonyl-CoA + 0.0271 cis-vaccenoyl-CoA + 0.0228 dihomo-gamma-linolenoyl-CoA + 0.0005 docosanoyl-CoA + 0.0005 eicosanoyl-CoA + 0.0036 gamma-linolenoyl-CoA + 0.0005 heneicosanoyl-CoA + 0.0005 heptadecanoyl-CoA + 0.0005 hexacosanoyl-CoA + 0.0005 hexacosenoyl-CoA + 0.0005 lauroyl-CoA + 0.0047 linolenoyl-CoA + 0.2479 linoleoyl-CoA + 0.0054 myristoyl-CoA + 0.0005 nonadecanoyl-CoA + 0.1143 oleoyl-CoA + 0.0005 palmitoleoyl-CoA + 0.2781 palmitoyl-CoA + 0.0005 pentadecanoyl-CoA + 0.1271 stearoyl-CoA + 0.0005 tetracosanoyl-CoA + 0.0005 tricosanoyl-CoA + 0.0005 tridecanoyl-CoA → acyl-CoA-LD-PC pool | cytosol | - | - | 16137925
HMR_0549 | 0.0005 (10Z)-heptadecenoyl-CoA + 0.0005 (11Z)-docosenoyl-CoA + 0.0005 (11Z)-eicosenoyl-CoA + 0.0005 (11Z,14Z)-eicosadienoyl-CoA + 0.0005 (11Z,14Z,17Z)-eicosatrienoyl-CoA + 0.0005 (13Z)-docosenoyl-CoA + 0.0005 (13Z)-eicosenoyl-CoA + 0.0005 (13Z)-octadecenoyl-CoA + 0.0005 (13Z,16Z)-docosadienoyl-CoA + 0.0005 (15Z)-tetracosenoyl-CoA + 0.0052 (4Z,7Z,10Z,13Z,16Z)-docosapentaenoyl-CoA + 0.0459 (4Z,7Z,10Z,13Z,16Z,19Z)-docosahexaenoyl-CoA + 0.0005 (5Z,8Z,11Z)-eicosatrienoyl-CoA + 0.0221 (5Z,8Z,11Z,14Z,17Z)-eicosapentaenoyl-CoA + 0.0005 (6Z,9Z)-octadecadienoyl-CoA + 0.0025 (6Z,9Z,12Z,15Z)-octadecatetraenoyl-CoA + 0.0005 (6Z,9Z,12Z,15Z,18Z)-tetracosapentaenoyl-CoA + 0.0005 (6Z,9Z,12Z,15Z,18Z,21Z)-tetracosahexaenoyl-CoA + 0.0005 (7Z)-octadecenoyl-CoA + 0.0005 (7Z)-tetradecenoyl-CoA + 0.0007 (7Z,10Z,13Z,16Z)-docosatetraenoyl-CoA + 0.0067 (7Z,10Z,13Z,16Z,19Z)-docosapentaenoyl-CoA + 0.0005 (8Z,11Z)-eicosadienoyl-CoA + 0.0163 (8Z,11Z,14Z,17Z)-eicosatetraenoyl-CoA + 0.0005 (9E)-octadecenoyl-CoA + 0.0005 (9E)-tetradecenoyl-CoA + 0.0005 (9Z,12Z,15Z,18Z)-tetracosatetraenoyl-CoA + 0.0005 (9Z,12Z,15Z,18Z,21Z)-tetracosapentaenoyl-CoA + 0.0005 10,13,16,19-docosatetraenoyl-CoA + 0.0005 10,13,16-docosatrienoyl-CoA + 0.0005 12,15,18,21-tetracosatetraenoyl-CoA + 0.0005 13,16,19-docosatrienoyl-CoA + 0.0005 5-tetradecenoyl-CoA + 0.0327 7-hexadecenoyl-CoA + 0.0005 9-eicosenoyl-CoA + 0.0005 9-heptadecenoyl-CoA + 0.2125 arachidonyl-CoA + 0.0285 cis-vaccenoyl-CoA + 0.0411 dihomo-gamma-linolenoyl-CoA + 0.0005 docosanoyl-CoA + 0.0005 eicosanoyl-CoA + 0.0011 gamma-linolenoyl-CoA + 0.0005 heneicosanoyl-CoA + 0.0005 heptadecanoyl-CoA + 0.0005 hexacosanoyl-CoA + 0.0005 hexacosenoyl-CoA + 0.0005 lauroyl-CoA + 0.0166 linolenoyl-CoA + 0.1312 linoleoyl-CoA + 0.0319 myristoyl-CoA + 0.0005 nonadecanoyl-CoA + 0.0619 oleoyl-CoA + 0.0005 palmitoleoyl-CoA + 0.1243 palmitoyl-CoA + 0.0005 pentadecanoyl-CoA + 0.1983 stearoyl-CoA + 0.0005 tetracosanoyl-CoA + 0.0005 tricosanoyl-CoA + 0.0005 tridecanoyl-CoA → acyl-CoA-LD-PE pool | cytosol | - | - | 16137926
HMR_0550 | 0.0005 (10Z)-heptadecenoyl-CoA + 0.0005 (11Z)-docosenoyl-CoA + 0.0005 (11Z)-eicosenoyl-CoA + 0.0005 (11Z,14Z)-eicosadienoyl-CoA + 0.0005 (11Z,14Z,17Z)-eicosatrienoyl-CoA + 0.0005 (13Z)-docosenoyl-CoA + 0.0005 (13Z)-eicosenoyl-CoA + 0.0005 (13Z)-octadecenoyl-CoA + 0.0005 (13Z,16Z)-docosadienoyl-CoA + 0.0005 (15Z)-tetracosenoyl-CoA + 0.0055 (4Z,7Z,10Z,13Z,16Z)-docosapentaenoyl-CoA + 0.0931 (4Z,7Z,10Z,13Z,16Z,19Z)-docosahexaenoyl-CoA + 0.0005 (5Z,8Z,11Z)-eicosatrienoyl-CoA + 0.0286 (5Z,8Z,11Z,14Z,17Z)-eicosapentaenoyl-CoA + 0.0005 (6Z,9Z)-octadecadienoyl-CoA + 0.0025 (6Z,9Z,12Z,15Z)-octadecatetraenoyl-CoA + 0.0005 (6Z,9Z,12Z,15Z,18Z)-tetracosapentaenoyl-CoA + 0.0005 (6Z,9Z,12Z,15Z,18Z,21Z)-tetracosahexaenoyl-CoA + 0.0005 (7Z)-octadecenoyl-CoA + 0.0005 (7Z)-tetradecenoyl-CoA + 0.0043 (7Z,10Z,13Z,16Z)-docosatetraenoyl-CoA + 0.0329 (7Z,10Z,13Z,16Z,19Z)-docosapentaenoyl-CoA + 0.0005 (8Z,11Z)-eicosadienoyl-CoA + 0.0174 (8Z,11Z,14Z,17Z)-eicosatetraenoyl-CoA + 0.0005 (9E)-octadecenoyl-CoA + 0.0005 (9E)-tetradecenoyl-CoA + 0.0005 (9Z,12Z,15Z,18Z)-tetracosatetraenoyl-CoA + 0.0005 (9Z,12Z,15Z,18Z,21Z)-tetracosapentaenoyl-CoA + 0.0005 10,13,16,19-docosatetraenoyl-CoA + 0.0005 10,13,16-docosatrienoyl-CoA + 0.0005 12,15,18,21-tetracosatetraenoyl-CoA + 0.0005 13,16,19-docosatrienoyl-CoA + 0.0005 5-tetradecenoyl-CoA + 0.0058 7-hexadecenoyl-CoA + 0.0005 9-eicosenoyl-CoA + 0.0005 9-heptadecenoyl-CoA + 0.2005 arachidonyl-CoA + 0.0131 cis-vaccenoyl-CoA + 0.0089 dihomo-gamma-linolenoyl-CoA + 0.0005 docosanoyl-CoA + 0.0005 eicosanoyl-CoA + 0.0011 gamma-linolenoyl-CoA + 0.0005 heneicosanoyl-CoA + 0.0005 heptadecanoyl-CoA + 0.0005 hexacosanoyl-CoA + 0.0005 hexacosenoyl-CoA + 0.0005 lauroyl-CoA + 0.0035 linolenoyl-CoA + 0.0177 linoleoyl-CoA + 0.0055 myristoyl-CoA + 0.0005 nonadecanoyl-CoA + 0.0323 oleoyl-CoA + 0.0005 palmitoleoyl-CoA + 0.0337 palmitoyl-CoA + 0.0005 pentadecanoyl-CoA + 0.4731 stearoyl-CoA + 0.0005 tetracosanoyl-CoA + 0.0005 tricosanoyl-CoA + 0.0005 tridecanoyl-CoA → acyl-CoA-LD-PS pool | cytosol | - | - | 16137927
HMR_0551 | 0.0005 (10Z)-heptadecenoyl-CoA + 0.0005 (11Z)-docosenoyl-CoA + 0.0005 (11Z)-eicosenoyl-CoA + 0.0005 (11Z,14Z)-eicosadienoyl-CoA + 0.0005 (11Z,14Z,17Z)-eicosatrienoyl-CoA + 0.0005 (13Z)-docosenoyl-CoA + 0.0005 (13Z)-eicosenoyl-CoA + 0.0005 (13Z)-octadecenoyl-CoA + 0.0005 (13Z,16Z)-docosadienoyl-CoA + 0.0005 (15Z)-tetracosenoyl-CoA + 0.0124 (4Z,7Z,10Z,13Z,16Z)-docosapentaenoyl-CoA + 0.0269 (4Z,7Z,10Z,13Z,16Z,19Z)-docosahexaenoyl-CoA + 0.0005 (5Z,8Z,11Z)-eicosatrienoyl-CoA + 0.0043 (5Z,8Z,11Z,14Z,17Z)-eicosapentaenoyl-CoA + 0.0005 (6Z,9Z)-octadecadienoyl-CoA + 0.0027 (6Z,9Z,12Z,15Z)-octadecatetraenoyl-CoA + 0.0005 (6Z,9Z,12Z,15Z,18Z)-tetracosapentaenoyl-CoA + 0.0005 (6Z,9Z,12Z,15Z,18Z,21Z)-tetracosahexaenoyl-CoA + 0.0005 (7Z)-octadecenoyl-CoA + 0.0005 (7Z)-tetradecenoyl-CoA + 0.0031 (7Z,10Z,13Z,16Z)-docosatetraenoyl-CoA + 0.0101 (7Z,10Z,13Z,16Z,19Z)-docosapentaenoyl-CoA + 0.0005 (8Z,11Z)-eicosadienoyl-CoA + 0.0179 (8Z,11Z,14Z,17Z)-eicosatetraenoyl-CoA + 0.0005 (9E)-octadecenoyl-CoA + 0.0005 (9E)-tetradecenoyl-CoA + 0.0005 (9Z,12Z,15Z,18Z)-tetracosatetraenoyl-CoA + 0.0005 (9Z,12Z,15Z,18Z,21Z)-tetracosapentaenoyl-CoA + 0.0005 10,13,16,19-docosatetraenoyl-CoA + 0.0005 10,13,16-docosatrienoyl-CoA + 0.0005 12,15,18,21-tetracosatetraenoyl-CoA + 0.0005 13,16,19-docosatrienoyl-CoA + 0.0005 5-tetradecenoyl-CoA + 0.0053 7-hexadecenoyl-CoA + 0.0005 9-eicosenoyl-CoA + 0.0005 9-heptadecenoyl-CoA + 0.2118 arachidonyl-CoA + 0.0266 cis-vaccenoyl-CoA + 0.0228 dihomo-gamma-linolenoyl-CoA + 0.0005 docosanoyl-CoA + 0.0005 eicosanoyl-CoA + 0.0012 gamma-linolenoyl-CoA + 0.0005 heneicosanoyl-CoA + 0.0005 heptadecanoyl-CoA + 0.0005 hexacosanoyl-CoA + 0.0005 hexacosenoyl-CoA + 0.0005 lauroyl-CoA + 0.0019 linolenoyl-CoA + 0.0678 linoleoyl-CoA + 0.0056 myristoyl-CoA + 0.0005 nonadecanoyl-CoA + 0.136 oleoyl-CoA + 0.0005 palmitoleoyl-CoA + 0.0678 palmitoyl-CoA + 0.0005 pentadecanoyl-CoA + 0.3553 stearoyl-CoA + 0.0005 tetracosanoyl-CoA + 0.0005 tricosanoyl-CoA + 0.0005 tridecanoyl-CoA → acyl-CoA-LD-PI pool | cytosol | - | - | 16137928
HMR_0553 | 0.0001 (10Z)-heptadecenoyl-CoA + 0.0001 (11Z)-docosenoyl-CoA + 0.0001 (11Z)-eicosenoyl-CoA + 0.0001 (11Z,14Z)-eicosadienoyl-CoA + 0.0001 (11Z,14Z,17Z)-eicosatrienoyl-CoA + 0.0001 (13Z)-docosenoyl-CoA + 0.0001 (13Z)-eicosenoyl-CoA + 0.0001 (13Z)-octadecenoyl-CoA + 0.0001 (13Z,16Z)-docosadienoyl-CoA + 0.0001 (15Z)-tetracosenoyl-CoA + 0.0016 (4Z,7Z,10Z,13Z,16Z)-docosapentaenoyl-CoA + 0.0081 (4Z,7Z,10Z,13Z,16Z,19Z)-docosahexaenoyl-CoA + 0.0001 (5Z,8Z,11Z)-eicosatrienoyl-CoA + 0.0003 (5Z,8Z,11Z,14Z,17Z)-eicosapentaenoyl-CoA + 0.0001 (6Z,9Z)-octadecadienoyl-CoA + 0.0025 (6Z,9Z,12Z,15Z)-octadecatetraenoyl-CoA + 0.0001 (6Z,9Z,12Z,15Z,18Z)-tetracosapentaenoyl-CoA + 0.0001 (6Z,9Z,12Z,15Z,18Z,21Z)-tetracosahexaenoyl-CoA + 0.0001 (7Z)-octadecenoyl-CoA + 0.0001 (7Z)-tetradecenoyl-CoA + 0.0032 (7Z,10Z,13Z,16Z)-docosatetraenoyl-CoA + 0.0018 (7Z,10Z,13Z,16Z,19Z)-docosapentaenoyl-CoA + 0.0001 (8Z,11Z)-eicosadienoyl-CoA + 0.0001 (8Z,11Z,14Z,17Z)-eicosatetraenoyl-CoA + 0.0001 (9E)-octadecenoyl-CoA + 0.0001 (9E)-tetradecenoyl-CoA + 0.0001 (9Z,12Z,15Z,18Z)-tetracosatetraenoyl-CoA + 0.0001 (9Z,12Z,15Z,18Z,21Z)-tetracosapentaenoyl-CoA + 0.0001 10,13,16,19-docosatetraenoyl-CoA + 0.0001 10,13,16-docosatrienoyl-CoA + 0.0001 12,15,18,21-tetracosatetraenoyl-CoA + 0.0001 13,16,19-docosatrienoyl-CoA + 0.0001 5-tetradecenoyl-CoA + 0.0229 7-hexadecenoyl-CoA + 0.0001 9-eicosenoyl-CoA + 0.0001 9-heptadecenoyl-CoA + 0.0521 arachidonyl-CoA + 0.0217 cis-vaccenoyl-CoA + 0.0023 dihomo-gamma-linolenoyl-CoA + 0.0001 docosanoyl-CoA + 0.0001 eicosanoyl-CoA + 0.003 gamma-linolenoyl-CoA + 0.0001 heneicosanoyl-CoA + 0.0001 heptadecanoyl-CoA + 0.0001 hexacosanoyl-CoA + 0.0001 hexacosenoyl-CoA + 0.0001 lauroyl-CoA + 0.0119 linolenoyl-CoA + 0.281 linoleoyl-CoA + 0.0024 myristoyl-CoA + 0.0001 nonadecanoyl-CoA + 0.4226 oleoyl-CoA + 0.0001 palmitoleoyl-CoA + 0.12 palmitoyl-CoA + 0.0001 pentadecanoyl-CoA + 0.0384 stearoyl-CoA + 0.0001 tetracosanoyl-CoA + 0.0001 tricosanoyl-CoA + 0.0001 tridecanoyl-CoA → acyl-CoA-bile-PC pool | cytosol | - | - | 3111757
HMR_0559 | 0.0005 1-acylglycerol-3P-10,13,16,19-doco + 0.0005 1-acylglycerol-3P-10,13,16-docosa + 0.0005 1-acylglycerol-3P-10-heptade + 0.0005 1-acylglycerol-3P-11,14,17-eico + 0.0005 1-acylglycerol-3P-11,14-eicosa + 0.0005 1-acylglycerol-3P-11-docose + 0.0005 1-acylglycerol-3P-11-eico + 0.0005 1-acylglycerol-3P-12,15,18,21-tetra + 0.0005 1-acylglycerol-3P-13,16,19-doco + 0.0005 1-acylglycerol-3P-13,16-docosa + 0.0005 1-acylglycerol-3P-13-docose + 0.0005 1-acylglycerol-3P-13-eicose + 0.0005 1-acylglycerol-3P-13-octade + 0.0005 1-acylglycerol-3P-15-tetra + 0.0269 1-acylglycerol-3P-4,7,10,13,16,19-doco + 0.0124 1-acylglycerol-3P-4,7,10,13,16-docosa + 0.0043 1-acylglycerol-3P-5,8,11,14,17-eico + 0.0005 1-acylglycerol-3P-5,8,11-eico + 0.0005 1-acylglycerol-3P-5-tetrade + 0.0005 1-acylglycerol-3P-6,9,12,15,18,21-tetra + 0.0005 1-acylglycerol-3P-6,9,12,15,18-tetraco + 0.0027 1-acylglycerol-3P-6,9,12,15-octa + 0.0005 1-acylglycerol-3P-6,9-octa + 0.0101 1-acylglycerol-3P-7,10,13,16,19-docosa + 0.0031 1-acylglycerol-3P-7,10,13,16-docosa + 0.0053 1-acylglycerol-3P-7-hexade + 0.0005 1-acylglycerol-3P-7-octade + 0.0005 1-acylglycerol-3P-7-tetrade + 0.0179 1-acylglycerol-3P-8,11,14,17-eico + 0.0005 1-acylglycerol-3P-8,11-eico + 0.0005 1-acylglycerol-3P-9,12,15,18,21-tetra + 0.0005 1-acylglycerol-3P-9,12,15,18-tetraco + 0.0005 1-acylglycerol-3P-9-eicose + 0.0005 1-acylglycerol-3P-9-heptade + 0.0005 1-acylglycerol-3P-9-octade + 0.0005 1-acylglycerol-3P-9-tetrade + 0.2118 1-acylglycerol-3P-arach + 0.0266 1-acylglycerol-3P-cis-vac + 0.0228 1-acylglycerol-3P-dihomo-gamma + 0.0005 1-acylglycerol-3P-docosa + 0.0005 1-acylglycerol-3P-eico + 0.0012 1-acylglycerol-3P-gamma-lin + 0.0005 1-acylglycerol-3P-heneico + 0.0005 1-acylglycerol-3P-heptade + 0.0005 1-acylglycerol-3P-hexacosa + 0.0005 1-acylglycerol-3P-hexecose + 0.0005 1-acylglycerol-3P-laur + 0.0678 1-acylglycerol-3P-lin + 0.0019 1-acylglycerol-3P-linolen + 0.0056 1-acylglycerol-3P-myrist + 0.0005 1-acylglycerol-3P-nanode + 0.136 1-acylglycerol-3P-ol + 0.0678 1-acylglycerol-3P-palm + 0.0005 1-acylglycerol-3P-palmn + 0.0005 1-acylglycerol-3P-pentade + 0.3553 1-acylglycerol-3P-stea + 0.0005 1-acylglycerol-3P-tetraco + 0.0005 1-acylglycerol-3P-trico + 0.0005 1-acylglycerol-3P-tridec → 1-acylglycerol-3P-LD-PI pool | cytosol | - | - | 16137927
HMR_0560 | 0.002 1-acylglycerol-3P-10,13,16,19-doco + 0.002 1-acylglycerol-3P-10,13,16-docosa + 0.002 1-acylglycerol-3P-10-heptade + 0.002 1-acylglycerol-3P-11,14,17-eico + 0.002 1-acylglycerol-3P-11,14-eicosa + 0.002 1-acylglycerol-3P-11-docose + 0.002 1-acylglycerol-3P-11-eico + 0.002 1-acylglycerol-3P-12,15,18,21-tetra + 0.002 1-acylglycerol-3P-13,16,19-doco + 0.002 1-acylglycerol-3P-13,16-docosa + 0.002 1-acylglycerol-3P-13-docose + 0.002 1-acylglycerol-3P-13-eicose + 0.002 1-acylglycerol-3P-13-octade + 0.002 1-acylglycerol-3P-15-tetra + 0.003 1-acylglycerol-3P-4,7,10,13,16,19-doco + 0.002 1-acylglycerol-3P-4,7,10,13,16-docosa + 0.0068 1-acylglycerol-3P-5,8,11,14,17-eico + 0.002 1-acylglycerol-3P-5,8,11-eico + 0.002 1-acylglycerol-3P-5-tetrade + 0.002 1-acylglycerol-3P-6,9,12,15,18,21-tetra + 0.002 1-acylglycerol-3P-6,9,12,15,18-tetraco + 0.002 1-acylglycerol-3P-6,9,12,15-octa + 0.002 1-acylglycerol-3P-6,9-octa + 0.002 1-acylglycerol-3P-7,10,13,16,19-docosa + 0.002 1-acylglycerol-3P-7,10,13,16-docosa + 0.0358 1-acylglycerol-3P-7-hexade + 0.002 1-acylglycerol-3P-7-octade + 0.002 1-acylglycerol-3P-7-tetrade + 0.002 1-acylglycerol-3P-8,11,14,17-eico + 0.002 1-acylglycerol-3P-8,11-eico + 0.002 1-acylglycerol-3P-9,12,15,18,21-tetra + 0.002 1-acylglycerol-3P-9,12,15,18-tetraco + 0.002 1-acylglycerol-3P-9-eicose + 0.002 1-acylglycerol-3P-9-heptade + 0.002 1-acylglycerol-3P-9-octade + 0.002 1-acylglycerol-3P-9-tetrade + 0.0136 1-acylglycerol-3P-arach + 0.0453 1-acylglycerol-3P-cis-vac + 0.002 1-acylglycerol-3P-dihomo-gamma + 0.002 1-acylglycerol-3P-docosa + 0.002 1-acylglycerol-3P-eico + 0.002 1-acylglycerol-3P-gamma-lin + 0.002 1-acylglycerol-3P-heneico + 0.002 1-acylglycerol-3P-heptade + 0.002 1-acylglycerol-3P-hexacosa + 0.002 1-acylglycerol-3P-hexecose + 0.002 1-acylglycerol-3P-laur + 0.025 1-acylglycerol-3P-lin + 0.0075 1-acylglycerol-3P-linolen + 0.011 1-acylglycerol-3P-myrist + 0.002 1-acylglycerol-3P-nanode + 0.061 1-acylglycerol-3P-ol + 0.557 1-acylglycerol-3P-palm + 0.002 1-acylglycerol-3P-palmn + 0.002 1-acylglycerol-3P-pentade + 0.138 1-acylglycerol-3P-stea + 0.002 1-acylglycerol-3P-tetraco + 0.002 1-acylglycerol-3P-trico + 0.002 1-acylglycerol-3P-tridec → 1-acylglycerol-3P-LD-SM pool | cytosol | - | - | 16137928
HMR_0561 | 0.0001 1-acylglycerol-3P-10,13,16,19-doco + 0.0001 1-acylglycerol-3P-10,13,16-docosa + 0.0001 1-acylglycerol-3P-10-heptade + 0.0001 1-acylglycerol-3P-11,14,17-eico + 0.0001 1-acylglycerol-3P-11,14-eicosa + 0.0001 1-acylglycerol-3P-11-docose + 0.0001 1-acylglycerol-3P-11-eico + 0.0001 1-acylglycerol-3P-12,15,18,21-tetra + 0.0001 1-acylglycerol-3P-13,16,19-doco + 0.0001 1-acylglycerol-3P-13,16-docosa + 0.0001 1-acylglycerol-3P-13-docose + 0.0001 1-acylglycerol-3P-13-eicose + 0.0001 1-acylglycerol-3P-13-octade + 0.0001 1-acylglycerol-3P-15-tetra + 0.0081 1-acylglycerol-3P-4,7,10,13,16,19-doco + 0.0016 1-acylglycerol-3P-4,7,10,13,16-docosa + 0.0003 1-acylglycerol-3P-5,8,11,14,17-eico + 0.0001 1-acylglycerol-3P-5,8,11-eico + 0.0001 1-acylglycerol-3P-5-tetrade + 0.0001 1-acylglycerol-3P-6,9,12,15,18,21-tetra + 0.0001 1-acylglycerol-3P-6,9,12,15,18-tetraco + 0.0025 1-acylglycerol-3P-6,9,12,15-octa + 0.0001 1-acylglycerol-3P-6,9-octa + 0.0018 1-acylglycerol-3P-7,10,13,16,19-docosa + 0.0032 1-acylglycerol-3P-7,10,13,16-docosa + 0.0229 1-acylglycerol-3P-7-hexade + 0.0001 1-acylglycerol-3P-7-octade + 0.0001 1-acylglycerol-3P-7-tetrade + 0.0001 1-acylglycerol-3P-8,11,14,17-eico + 0.0001 1-acylglycerol-3P-8,11-eico + 0.0001 1-acylglycerol-3P-9,12,15,18,21-tetra + 0.0001 1-acylglycerol-3P-9,12,15,18-tetraco + 0.0001 1-acylglycerol-3P-9-eicose + 0.0001 1-acylglycerol-3P-9-heptade + 0.0001 1-acylglycerol-3P-9-octade + 0.0001 1-acylglycerol-3P-9-tetrade + 0.0521 1-acylglycerol-3P-arach + 0.0217 1-acylglycerol-3P-cis-vac + 0.0023 1-acylglycerol-3P-dihomo-gamma + 0.0001 1-acylglycerol-3P-docosa + 0.0001 1-acylglycerol-3P-eico + 0.003 1-acylglycerol-3P-gamma-lin + 0.0001 1-acylglycerol-3P-heneico + 0.0001 1-acylglycerol-3P-heptade + 0.0001 1-acylglycerol-3P-hexacosa + 0.0001 1-acylglycerol-3P-hexecose + 0.0001 1-acylglycerol-3P-laur + 0.281 1-acylglycerol-3P-lin + 0.0119 1-acylglycerol-3P-linolen + 0.0024 1-acylglycerol-3P-myrist + 0.0001 1-acylglycerol-3P-nanode + 0.4226 1-acylglycerol-3P-ol + 0.12 1-acylglycerol-3P-palm + 0.0001 1-acylglycerol-3P-palmn + 0.0001 1-acylglycerol-3P-pentade + 0.0384 1-acylglycerol-3P-stea + 0.0001 1-acylglycerol-3P-tetraco + 0.0001 1-acylglycerol-3P-trico + 0.0001 1-acylglycerol-3P-tridec → 1-acylglycerol-3P-bile-PC pool | cytosol | - | - | 3111757
HMR_0688 | fatty acid-LD-PC pool ⇌ 0.0005 (10Z)-heptadecenoic acid + 0.0005 (11Z,14Z)-eicosadienoic acid + 0.0005 (11Z,14Z,17Z)-eicosatrienoic acid + 0.0005 (13Z)-eicosenoic acid + 0.0005 (13Z)-octadecenoic acid + 0.0005 (13Z,16Z)-docosadienoic acid + 0.0039 (4Z,7Z,10Z,13Z,16Z)-DPA + 0.0005 (6Z,9Z)-octadecadienoic acid + 0.0005 (6Z,9Z,12Z,15Z,18Z)-TPA + 0.0005 (6Z,9Z,12Z,15Z,18Z,21Z)-THA + 0.0005 (7Z)-octadecenoic acid + 0.0005 (7Z)-tetradecenoic acid + 0.0005 (9E)-tetradecenoic acid + 0.0005 (9Z,12Z,15Z,18Z)-TTA + 0.0005 (9Z,12Z,15Z,18Z,21Z)-TPA + 0.0005 10,13,16,19-docosatetraenoic acid + 0.0005 10,13,16-docosatriynoic acid + 0.0005 12,15,18,21-tetracosatetraenoic acid + 0.0005 13,16,19-docosatrienoic acid + 0.0005 7-palmitoleic acid + 0.0005 8,11-eicosadienoic acid + 0.0005 9-eicosenoic acid + 0.0005 9-heptadecylenic acid + 0.0011 adrenic acid + 0.0709 arachidonate + 0.0005 behenic acid + 0.0005 cerotic acid + 0.0005 cis-cetoleic acid + 0.0005 cis-erucic acid + 0.0005 cis-gondoic acid + 0.0271 cis-vaccenic acid + 0.0252 DHA + 0.0228 dihomo-gamma-linolenate + 0.0056 DPA + 0.0005 eicosanoate + 0.0005 elaidate + 0.0109 EPA + 0.0036 gamma-linolenate + 0.0005 henicosanoic acid + 0.0005 lauric acid + 0.0005 lignocerate + 0.2479 linoleate + 0.0047 linolenate + 0.0005 margaric acid + 0.0005 mead acid + 0.0054 myristic acid + 0.0005 nervonic acid + 0.0005 nonadecylic acid + 0.1143 oleate + 0.0178 omega-3-arachidonic acid + 0.2781 palmitate + 0.0105 palmitolate + 0.0005 pentadecylic acid + 0.0005 physeteric acid + 0.1271 stearate + 0.0026 stearidonic acid + 0.0005 tricosanoic acid + 0.0005 tridecylic acid + 0.0005 ximenic acid | cytosol | - | - | 16137923
HMR_5238 | LDL remnant → 25 2-lysolecithin pool + apoB100 + 110 CDP-diacylglycerol-LD-PI pool + 425 PC-LD pool + 30 PE-LD pool + 160 SM pool | lysosome | - | - | -
HMR_5247 | chylomicron remnant [lysosome] → 2-lysolecithin pool [lysosome] + apoB48 [lysosome] + apoE [lysosome] + 2 cholesterol [lysosome] + 3 cholesterol-ester pool [lysosome] + PC-LD pool [lysosome] + PE-LD pool [lysosome] + PI pool [lysosome] + PS-LD pool [lysosome] + SM pool [cytosol] + 90 TAG-LD pool [lysosome] | several | - | - | -
HMR_0556 | 0.0005 1-acylglycerol-3P-10,13,16,19-doco + 0.0005 1-acylglycerol-3P-10,13,16-docosa + 0.0005 1-acylglycerol-3P-10-heptade + 0.0005 1-acylglycerol-3P-11,14,17-eico + 0.0005 1-acylglycerol-3P-11,14-eicosa + 0.0005 1-acylglycerol-3P-11-docose + 0.0005 1-acylglycerol-3P-11-eico + 0.0005 1-acylglycerol-3P-12,15,18,21-tetra + 0.0005 1-acylglycerol-3P-13,16,19-doco + 0.0005 1-acylglycerol-3P-13,16-docosa + 0.0005 1-acylglycerol-3P-13-docose + 0.0005 1-acylglycerol-3P-13-eicose + 0.0005 1-acylglycerol-3P-13-octade + 0.0005 1-acylglycerol-3P-15-tetra + 0.0252 1-acylglycerol-3P-4,7,10,13,16,19-doco + 0.0039 1-acylglycerol-3P-4,7,10,13,16-docosa + 0.0109 1-acylglycerol-3P-5,8,11,14,17-eico + 0.0005 1-acylglycerol-3P-5,8,11-eico + 0.0005 1-acylglycerol-3P-5-tetrade + 0.0005 1-acylglycerol-3P-6,9,12,15,18,21-tetra + 0.0005 1-acylglycerol-3P-6,9,12,15,18-tetraco + 0.0026 1-acylglycerol-3P-6,9,12,15-octa + 0.0005 1-acylglycerol-3P-6,9-octa + 0.0056 1-acylglycerol-3P-7,10,13,16,19-docosa + 0.0011 1-acylglycerol-3P-7,10,13,16-docosa + 0.0105 1-acylglycerol-3P-7-hexade + 0.0005 1-acylglycerol-3P-7-octade + 0.0005 1-acylglycerol-3P-7-tetrade + 0.0178 1-acylglycerol-3P-8,11,14,17-eico + 0.0005 1-acylglycerol-3P-8,11-eico + 0.0005 1-acylglycerol-3P-9,12,15,18,21-tetra + 0.0005 1-acylglycerol-3P-9,12,15,18-tetraco + 0.0005 1-acylglycerol-3P-9-eicose + 0.0005 1-acylglycerol-3P-9-heptade + 0.0005 1-acylglycerol-3P-9-octade + 0.0005 1-acylglycerol-3P-9-tetrade + 0.0709 1-acylglycerol-3P-arach + 0.0271 1-acylglycerol-3P-cis-vac + 0.0228 1-acylglycerol-3P-dihomo-gamma + 0.0005 1-acylglycerol-3P-docosa + 0.0005 1-acylglycerol-3P-eico + 0.0036 1-acylglycerol-3P-gamma-lin + 0.0005 1-acylglycerol-3P-heneico + 0.0005 1-acylglycerol-3P-heptade + 0.0005 1-acylglycerol-3P-hexacosa + 0.0005 1-acylglycerol-3P-hexecose + 0.0005 1-acylglycerol-3P-laur + 0.2479 1-acylglycerol-3P-lin + 0.0047 1-acylglycerol-3P-linolen + 0.0054 1-acylglycerol-3P-myrist + 0.0005 1-acylglycerol-3P-nanode + 0.1143 1-acylglycerol-3P-ol + 0.2781 1-acylglycerol-3P-palm + 0.0005 1-acylglycerol-3P-palmn + 0.0005 1-acylglycerol-3P-pentade + 0.1271 1-acylglycerol-3P-stea + 0.0005 1-acylglycerol-3P-tetraco + 0.0005 1-acylglycerol-3P-trico + 0.0005 1-acylglycerol-3P-tridec → 1-acylglycerol-3P-LD-PC pool | cytosol | - | - | 16137924